One subsystem of NT5038 (franciscozorrilla/melanie_screen_GEMs), a genome-scale metabolic model of an organism or community that the file does not name: 3 reactions.
The model file names no subsystems; reactions are grouped by the subsystem or pathway that their identifiers have in BiGG, VMH, KEGG or MetaCyc, so a group may be only a fragment of its pathway.

- ATP + CoA + Hexadecanoate (n-C16:0) => AMP + Palmitoyl-CoA (n-C16:0CoA) + Diphosphate in the cytosol. Fatty acid  CoA ligase  hexadecanoate (EC 6.2.1.3), no gene assigned.
- ATP + CoA + Octadecanoate (n-C18:0) => AMP + Diphosphate + Stearoyl-CoA (n-C18:0CoA) in the cytosol. Fatty acid  CoA ligase  octadecanoate (EC 6.2.1.3), no gene assigned.
- ATP + CoA + Octadecenoate (n-C18:1) => AMP + Octadecenoyl-CoA (n-C18:1CoA) + Diphosphate in the cytosol. Fatty acid  CoA ligase  octadecenoate, no gene assigned.

Subsystem: Fatty acid activation